One subsystem of Rectum.out.p_ctg.gfa.seq.fa.len.linear.fa.bin.313 (ParkinsonLab/ChickenGIT_modeling), a genome-scale metabolic model of an organism or community that the file does not name: 6 reactions and 1 gene.

reaction | equation | compartment | EC | gene rule | PMID
4-hydroxybenzaldehyde:NAD+ oxidoreductase | H2O + NAD + p-Hydroxybenzaldehyde <-> 2 H+ + NADH + 4-Hydroxybenzoate | cytosol | 1.2.1.28 | Rectum_out_p_ctg_gfa_seq_fa_len_linear_f_911841_910588 | -
Benzaldehyde:NAD+ oxidoreductase | H2O + NAD + Benzaldehyde <-> 2 H+ + NADH + Benzoate | cytosol | 1.2.1.28 | Rectum_out_p_ctg_gfa_seq_fa_len_linear_f_911841_910588 | -
p-Methylbenzaldehyde:NADP+ oxidoreductase | H2O + NADP + p-Tolualdehyde <-> 2 H+ + NADPH + Toluate | cytosol | 1.2.1.7 | Rectum_out_p_ctg_gfa_seq_fa_len_linear_f_911841_910588 | -
rxn03934 | H2O + NADP + o-Tolualdehyde <-> 2 H+ + NADPH + o-Toluate | cytosol | 1.2.1.7 | Rectum_out_p_ctg_gfa_seq_fa_len_linear_f_911841_910588 | -
rxn03935 | H2O + NADP + m-Tolualdehyde <-> 2 H+ + NADPH + m-toluate | cytosol | 1.2.1.7 | Rectum_out_p_ctg_gfa_seq_fa_len_linear_f_911841_910588 | -
3-hydroxybenzaldehyde:NAD+ oxidoreductase | H2O + NAD + 3-Hydroxybenzaldehyde <-> 2 H+ + NADH + 3-Hydroxybenzoate | cytosol | 1.2.1.28 | Rectum_out_p_ctg_gfa_seq_fa_len_linear_f_911841_910588 | -

Subsystem: D-phenylglycine degradation